Glycolysis / Gluconeogenesis in Bacteroidales bacterium UBA3289
Subsystem of 1950477.0 (lanl/friendlyNets), a genome-scale metabolic model of Bacteroidales bacterium UBA3289. It holds 14 reactions and 26 genes.
The model file names no subsystems; reactions are grouped by the subsystem or pathway that their identifiers have in BiGG, VMH, KEGG or MetaCyc, so a group may be only a fragment of its pathway.

- Oxaloacetate + ATP => CO2 + Phosphoenolpyruvate + ADP in the cytosol. ATP:oxaloacetate carboxy-lyase (transphosphorylating;phosphoenolpyruvate-forming) (EC 4.1.1.49), encoded by MDA3822861.1.
- 2-Phospho-D-glycerate <=> H2O + Phosphoenolpyruvate in the cytosol. 2-phospho-D-glycerate hydro-lyase (phosphoenolpyruvate-forming) (EC 4.2.1.11), encoded by MDA3821016.1.
- Oxaloacetate + GTP => CO2 + GDP + Phosphoenolpyruvate in the cytosol. GTP:oxaloacetate carboxy-lyase (adding GTP;phosphoenolpyruvate-forming) (EC 4.1.1.32), encoded by MDA3821823.1.
- NAD + L-Lactate <=> NADH + Pyruvate + H+ in the cytosol. (S)-Lactate:NAD+ oxidoreductase (EC 1.1.1.27), encoded by MDA3822719.1.
- ATP + Pyruvate => ADP + Phosphoenolpyruvate + H+ in the cytosol. ATP:pyruvate 2-O-phosphotransferase (EC 2.7.1.40), encoded by MDA3821695.1.
- Pyruvate + TPP + H+ => 2-Hydroxyethyl-ThPP + CO2 in the cytosol. pyruvate:thiamin diphosphate acetaldehydetransferase (decarboxylating) (EC 1.2.4.1, 2.2.1.6, 4.1.1.1), encoded by MDA3824012.1 and (MDA3821356.1 or MDA3821849.1 or MDA3824011.1).
- CoA + Pyruvate + 2 Oxidizedferredoxin => CO2 + Acetyl-CoA + H+ + 2 Reducedferredoxin in the cytosol. pyruvate:ferredoxin 2-oxidoreductase (CoA-acetylating) (EC 1.2.7.-, 1.2.7.1), encoded by MDA3822325.1 or MDA3822326.1 or MDA3822328.1.
- 2-Phospho-D-glycerate <=> 3-Phosphoglycerate in the cytosol. 2-Phospho-D-glycerate 2,3-phosphomutase (EC 5.4.2.1, 5.4.2.11, 5.4.2.12), encoded by MDA3824223.1 or MDA3821491.1.
- 3-Phosphoglycerate + ATP <=> 1,3-Bisphospho-D-glycerate + ADP in the cytosol. ATP:3-phospho-D-glycerate 1-phosphotransferase (EC 2.7.2.3), encoded by MDA3822579.1.
- Ethanol + NAD <=> NADH + H+ + Acetaldehyde in the cytosol. Ethanol:NAD+ oxidoreductase (EC 1.1.1.1, 1.1.1.71), encoded by MDA3821900.1 or MDA3821302.1 or MDA3823332.1 or MDA3824282.1.
- H2O + NAD + Acetaldehyde => NADH + Acetate + 2 H+ in the cytosol. Acetaldehyde:NAD+ oxidoreductase (EC 1.2.1.3, 1.2.1.5), encoded by MDA3824290.1.
- Acetate + ATP + CoA => ADP + Phosphate + Acetyl-CoA in the cytosol. Acetate:CoA ligase (ADP-forming) (EC 6.2.1.13), encoded by MDA3823633.1 or MDA3822286.1.
- H2O + NADP + Acetaldehyde <=> NADPH + Acetate + 2 H+ in the cytosol. Acetaldehyde:NADP+ oxidoreductase (EC 1.2.1.3, 1.2.1.4, 1.2.1.5), encoded by MDA3821123.1.
- D-Glucose <=> beta-D-Glucose in the cytosol. D-glucose 1-epimerase (EC 5.1.3.3), encoded by MDA3821354.1 or MDA3821352.1 or MDA3823710.1.

Genes: MDA3822861.1, MDA3823633.1, MDA3822286.1, MDA3821695.1, MDA3824290.1, MDA3821823.1, MDA3822719.1, MDA3822579.1, MDA3824223.1, MDA3821491.1, MDA3821900.1, MDA3821302.1, MDA3823332.1, MDA3824282.1, MDA3824012.1, MDA3821356.1, MDA3821849.1, MDA3824011.1, MDA3821016.1, MDA3821123.1, MDA3821354.1, MDA3821352.1, MDA3823710.1, MDA3822325.1, MDA3822326.1, MDA3822328.1